272947.5 (emmamglass/PATHGENN): Terpenoid backbone biosynthesis
Organism: Rickettsia prowazekii str. Madrid E
6 reactions and 5 genes.
The model file names no subsystems; reactions are grouped by the subsystem or pathway that their identifiers have in BiGG, VMH, KEGG or MetaCyc, so a group may be only a fragment of its pathway.
The model names genes by KEGG entries, such as azz:DEW08_08080. These are probably homologs, not this organism's own genes.

1. (E)-4-hydroxy-3-methylbut-2-en-1-yl-diphosphate:oxidized ferredoxin, EC 1.17.7.1
   2-C-methyl-D-erythritol2-4-cyclodiphosphate + 2 H+ + 2 Reducedferredoxin <-> 1-Hydroxy-2-methyl-2-butenyl 4-diphosphate + H2O + 2 Oxidizedferredoxin  (cytosol)
   Genes: azz:DEW08_08080

2. (E)-4-hydroxy-3-methylbut-2-en-1-yl diphosphate reductase, EC 1.17.1.2
   NADH + H+ + 1-Hydroxy-2-methyl-2-butenyl 4-diphosphate -> H2O + NAD + DMAPP  (cytosol)
   Genes: sth:STH1670

3. Isopentenylpyrophosphate Isomerase, EC 5.3.3.2
   Isopentenyldiphosphate <-> DMAPP  (cytosol)
   Genes: rpr:RP452

4. (E)-4-hydroxy-3-methylbut-2-en-1-yl diphosphate reductase, EC 1.17.1.2
   NADPH + H+ + 1-Hydroxy-2-methyl-2-butenyl 4-diphosphate -> H2O + NADP + Isopentenyldiphosphate  (cytosol)
   Genes: sth:STH1670

5. (2E,6E)-Farnesyl-Diphosphate:Isopentenyl-Diphosphate Farnesyltranstransferase (Adding 5 Isopentenyl Units), EC 2.5.1.90
   5 Isopentenyldiphosphate + Farnesyldiphosphate -> Farnesylfarnesylgeraniol + 5 PPi + 5 H+  (cytosol)
   Genes: rpr:RP479

6. Di-Trans,Poly-Cis-Decaprenyl-Diphosphate:Isopentenyl-Diphosphate, EC 2.5.1.31
   trans,trans,cis-Geranylgeranyl diphosphate + 7 Isopentenyldiphosphate -> 7 PPi + 7 H+ + Bactoprenyl diphosphate  (cytosol)
   Genes: rpl:H375_1840

Genes: rpr:RP479, rpr:RP452, rpl:H375_1840, azz:DEW08_08080, sth:STH1670